One subsystem of Path2Models BMID000000142583, a genome-scale metabolic model of Ruminococcus sp. SR1/5: 22 reactions and 28 genes.
The model assigns no subsystems; reactions are grouped by the KEGG pathway of their KEGG reaction, so a group may be only a fragment of its pathway. Arrows are two-way because the pipeline did not curate directions.

1. alpha-D-Glucose 6-phosphate ketol-isomerase, EC 5.3.1.9
   beta-D-fructofuranose 6-phosphate(2-) <=> alpha-D-glucose 6-phosphate(2-)  (intracellular)
   Genes: CK1_11290

2. alpha-D-Glucose 1-phosphate 1,6-phosphomutase, EC 5.4.2.10, 5.4.2.2, 5.4.2.5, 5.4.2.6, 5.4.2.8
   alpha-D-glucose 6-phosphate(2-) <=> alpha-D-glucose 1-phosphate(2-)  (intracellular)
   Genes: CK1_06220 or CK1_35510

3. ATP:alpha-D-glucose-1-phosphate adenylyltransferase, EC 2.7.7.27
   H(+) + ATP + alpha-D-glucose 1-phosphate(2-) <=> diphosphate(3-) + ADP-D-glucose  (intracellular)
   Genes: CK1_17000 or CK1_17010 or CK1_17780 or CK1_17790

4. ADP-glucose:1,4-alpha-D-glucan 4-alpha-D-glucosyltransferase, EC 2.4.1.21
   linear maltodextrin + ADP <=> ADP-D-glucose + linear maltodextrin  (intracellular)
   Genes: CK1_02060

5. 1,4-alpha-D-Glucan:1,4-alpha-D-glucan 6-alpha-D-(1,4-alpha-D-glucano)-transferase, EC 2.4.1.18
   linear maltodextrin <=> starch  (intracellular)
   Genes: CK1_35850

6. 1,4-alpha-D-Glucan:orthophosphate alpha-D-glucosyltransferase, EC 2.4.1.1
   linear maltodextrin + alpha-D-glucose 1-phosphate(2-) <=> starch + phosphate  (intracellular)
   Genes: CK1_26240 or CK1_37530

7. 1,4-alpha-D-Glucan glucohydrolase, EC 3.2.1.10, 3.2.1.3
   starch + H2O <=> starch + alpha-D-glucose  (intracellular)
   Genes: CK1_05400 or CK1_13630

8. R09995
   alpha,alpha-trehalose <=> starch  (intracellular)
   Genes: CK1_01460

9. ATP:alpha-D-glucose 6-phosphotransferase, EC 2.7.1.1, 2.7.1.2
   H(+) + alpha-D-glucose 6-phosphate(2-) + ADP <=> ATP + alpha-D-glucose  (intracellular)
   Genes: CK1_20330

10. sucrose alpha-glucohydrolase, EC 3.2.1.20, 3.2.1.21, 3.2.1.22, 3.2.1.26, 3.2.1.48
   sucrose + H2O <=> beta-D-fructofuranose + alpha-D-glucose  (intracellular)
   Genes: CK1_11550 or CK1_35610 or CK1_29330 or CK1_30560 or CK1_34780

11. D-Glucoside glucohydrolase, EC 3.2.1.21
   H2O + D-glucoside <=> a primary alcohol + alpha-D-glucose  (intracellular)
   Genes: CK1_23290 or CK1_30920 or CK1_37580

12. maltose glucohydrolase, EC 3.2.1.20
   maltose + H2O <=> 2 alpha-D-glucose  (intracellular)
   Genes: CK1_11550 or CK1_35610 or CK1_00370

13. Isomaltose 6-alpha-D-glucanohydrolase, EC 3.2.1.10, 3.2.1.21
   H2O + isomaltose <=> D-glucopyranose + alpha-D-glucose  (intracellular)
   Genes: CK1_05400 or CK1_13630

14. alpha-D-Glucose 6-phosphate phosphohydrolase, EC 3.1.3.9
   H2O + alpha-D-glucose 6-phosphate(2-) <=> phosphate + alpha-D-glucose  (intracellular)
   Genes: CK1_20330

15. 1,4-alpha-D-Glucan:1,4-alpha-D-glucan 4-alpha-D-glycosyltransferase, EC 2.4.1.25
   maltose <=> D-glucopyranose + linear maltodextrin  (intracellular)
   Genes: CK1_00370 or CK1_11550 or CK1_35610

16. Sucrose:1,4-alpha-D-glucan 4-alpha-D-glucosyltransferase, EC 2.4.1.4
   sucrose + linear maltodextrin <=> beta-D-fructofuranose + linear maltodextrin  (intracellular)
   Genes: CK1_29400

17. ATP:D-fructose 6-phosphotransferase, EC 2.7.1.1, 2.7.1.4
   H(+) + ADP + beta-D-fructofuranose 6-phosphate(2-) <=> beta-D-fructofuranose + ATP  (intracellular)
   Genes: CK1_35870

18. Sucrose 6-phosphate fructohydrolase, EC 3.2.1.26, 3.2.1.-
   H2O + Sucrose 6-phosphate <=> beta-D-fructofuranose + alpha-D-glucose 6-phosphate(2-)  (intracellular)
   Genes: CK1_29330 or CK1_30560 or CK1_34780

19. UDP-glucose:NAD+ 6-oxidoreductase, EC 1.1.1.22
   H2O + UDP-D-glucose(2-) + 2 NAD(+) <=> 3 H(+) + 2 NADH(2-) + UDP-alpha-D-glucuronate(3-)  (intracellular)
   Genes: CK1_38140

20. cellobiose glucohydrolase, EC 3.2.1.21
   H2O + cellobiose <=> 2 beta-D-glucose  (intracellular)
   Genes: CK1_23290 or CK1_30920 or CK1_37580

21. 1,4-beta-D-Glucan glucohydrolase, EC 3.2.1.21
   H2O + Cellulose <=> beta-D-glucose + Cellulose  (intracellular)
   Genes: CK1_23290 or CK1_30920 or CK1_37580

22. protein-Npi-phospho-L-histidine:sugar phosphotransferase, EC 2.7.1.69
   2 H(+) + Sucrose 6-phosphate + Protein histidine <=> sucrose + Protein N(pi)-phospho-L-histidine  (intracellular)
   Genes: CK1_30570

Subsystem: Starch and sucrose metabolism